One subsystem of utex1 (iGEM-IISERP/Dry-Lab-2021), a genome-scale metabolic model of an organism or community that the file does not name: 20 reactions and 22 genes.
The model file names no subsystems; reactions are grouped by the subsystem or pathway that their identifiers have in BiGG, VMH, KEGG or MetaCyc, so a group may be only a fragment of its pathway.

1. L-Tyrosine:tRNA(Tyr) ligase (AMP-forming), EC 6.1.1.1
   H+ + ATP + L-Tyrosine + tRNA(Tyr) → PPi + AMP + L-Tyrosyl-tRNA(Tyr)  (cytoplasm)
   Genes: M744_03355

2. L-Alanine:tRNA(Ala) ligase (AMP-forming), EC 6.1.1.7
   H+ + ATP + L-Alanine + tRNA(Ala) → PPi + AMP + L-Alanyl-tRNA  (cytoplasm)
   Genes: M744_12360

3. L-Arginine:tRNA(Arg) ligase (AMP-forming), EC 6.1.1.19
   H+ + ATP + L-Arginine + tRNA(Arg) → PPi + AMP + L-Arginyl-tRNA  (cytoplasm)
   Genes: M744_08930

4. L-Aspartate:tRNAAsp ligase (AMP-forming), EC 6.1.1.23
   2 H+ + ATP + L-Aspartate + tRNA(Asn) ⇌ PPi + AMP + Asp-tRNA(Asn)  (cytoplasm)
   Genes: M744_10055

5. L-Asparagine:tRNA(Asn) ligase (AMP-forming), EC 6.1.1.22
   H+ + ATP + tRNA(Asn) + L-Asparagine → PPi + AMP + Asn-tRNA(Asn)  (cytoplasm)
   Genes: M744_12600

6. L-Cysteine:tRNA(Cys) ligase (AMP-forming), EC 6.1.1.16
   H+ + ATP + L-Cysteine + tRNA(Cys) → PPi + AMP + L-Cysteinyl-tRNA(Cys)  (cytoplasm)
   Genes: M744_08175

7. L-Glutamate:tRNA(Gln) ligase (AMP-forming), EC 6.1.1.24
   ATP + L-Glutamate + tRNA(Gln) ⇌ PPi + AMP + Glu-tRNA(Gln)  (cytoplasm)
   Genes: M744_04295 or M744_12110

8. L-Glutamine:tRNA(Gln) ligase (AMP-forming), EC 6.1.1.18
   H+ + ATP + L-Glutamine + tRNA(Gln) → PPi + AMP + Gln-tRNA(Gln)  (cytoplasm)
   Genes: M744_12110

9. Glycine:tRNA(Gly) ligase (AMP-forming), EC 6.1.1.14
   H+ + ATP + Glycine + tRNA(Gly) → PPi + AMP + Glycyl-tRNA(Gly)  (cytoplasm)
   Genes: M744_03945 and M744_03005

10. L-Histidine:tRNA(His) ligase (AMP-forming), EC 6.1.1.21
   H+ + ATP + L-Histidine + tRNA(His) → PPi + AMP + L-Histidyl-tRNA(His)  (cytoplasm)
   Genes: M744_05000 or M744_12685

11. L-Isoleucine:tRNA(Ile) ligase (AMP-forming), EC 6.1.1.5
   H+ + ATP + L-Isoleucine + tRNA(Ile) → PPi + AMP + L-Isoleucyl-tRNA(Ile)  (cytoplasm)
   Genes: M744_04060

12. L-Leucine:tRNA(Leu) ligase (AMP-forming), EC 6.1.1.4
   H+ + ATP + L-Leucine + tRNA(Leu) → PPi + AMP + L-Leucyl-tRNA  (cytoplasm)
   Genes: M744_06825

13. L-Methionine:tRNAMet ligase (AMP-forming), EC 6.1.1.10
   H+ + ATP + L-Methionine + tRNA(Met) → PPi + AMP + L-Methionyl-tRNA  (cytoplasm)
   Genes: M744_10950

14. L-Phenylalanine:tRNA(Ala) ligase (AMP-forming), EC 6.1.1.20
   H+ + ATP + L-Phenylalanine + tRNA(Phe) → PPi + AMP + L-Phenylalanyl-tRNA(Phe)  (cytoplasm)
   Genes: M744_06070 and M744_10160

15. L-Proline:tRNA(Pro) ligase (AMP-forming), EC 6.1.1.15
   H+ + ATP + L-Proline + tRNA(Pro) → PPi + AMP + L-Prolyl-tRNA(Pro)  (cytoplasm)
   Genes: M744_06625

16. L-Serine:tRNA(Ser) ligase (AMP-forming), EC 6.1.1.11
   ATP + L-Serine + tRNA(Ser) → PPi + AMP + L-Seryl-tRNA(Ser)  (cytoplasm)
   Genes: M744_00720

17. L-Threonine:tRNA(Thr) ligase (AMP-forming), EC 6.1.1.3
   ATP + L-Threonine + tRNA(Thr) → PPi + AMP + L-Threonyl-tRNA(Thr)  (cytoplasm)
   Genes: M744_03140

18. L-Tryptophan -tRNA(Trp) ligase (AMP-forming), EC 6.1.1.2
   H+ + ATP + L-Tryptophan + tRNA(Trp) → PPi + AMP + L-Tryptophanyl-tRNA(Trp)  (cytoplasm)
   Genes: M744_10085

19. L-Valine:tRNAVal ligase (AMP-forming), EC 6.1.1.9
   H+ + ATP + L-Valine + tRNA(Val) → PPi + AMP + L-Valyl-tRNA(Val)  (cytoplasm)
   Genes: M744_13920

20. L-Aspartate:tRNA(Asp) ligase (AMP-forming), EC 6.1.1.12
   H+ + ATP + L-Aspartate + tRNA(Asp) → PPi + AMP + L-Aspartyl-tRNA(Asp)  (cytoplasm)
   Genes: M744_10055

Subsystem: Aminoacyl-tRNA biosynthesis